One subsystem of Phenylobacterium-zucineum (paromita98/RECONSTRUCTION-OF-GENOME-SCALE-METABOLIC-MODEL), a genome-scale metabolic model of Phenylobacterium zucineum: 3 reactions and 2 genes.

reaction | equation | compartment | EC | gene rule | PMID
Acetate:CoA ligase (AMP-forming) | ATP + CoA + Acetate => H+ + AMP + PPi + Acetyl-CoA | cytosol | 6.2.1.1 | NC_011144_1_3239391_3241313 or NC_011144_1_3860607_3862535 | -
ATP:acetate adenylyltransferase | ATP + Acetate => PPi + Acetyl adenylate | cytosol | 6.2.1.1 | NC_011144_1_3239391_3241313 or NC_011144_1_3860607_3862535 | -
acetyl adenylate:CoA acetyltransferase | CoA + Acetyl adenylate => H+ + AMP + Acetyl-CoA | cytosol | 6.2.1.1 | NC_011144_1_3239391_3241313 or NC_011144_1_3860607_3862535 | -

Subsystem: acetate conversion to acetyl-CoA